bin19.mdl (vicru93/Community-scale-metabolic-modelling-in-AD): Vitamin B6 metabolism
Organism: an organism or community that the file does not name
6 reactions and 10 genes.
The model file names no subsystems; reactions are grouped by the subsystem or pathway that their identifiers have in BiGG, VMH, KEGG or MetaCyc, so a group may be only a fragment of its pathway.

1. pyridoxine 5'-phosphate synthase (rxn04070_c0), EC 2.6.99.2
   1-deoxy-D-xylulose5-phosphate + 3-Amino-2-oxopropyl phosphate => 2 H2O + Phosphate + H+ + Pyridoxine phosphate  (cytosol)
   Genes: bin19.fa_assembly.RAST.CDS.777_mRNA and bin19.fa_assembly.RAST.CDS.777

2. NAD-dependent threonine 4-phosphate dehydrogenase (rxn03951_c0), EC 1.1.1.262
   NAD + 4-(Phosphonooxy)-threonine <=> NADH + H+ + 2-Amino-3-oxo-4-phosphonooxybutyrate  (cytosol)
   Genes: bin19.fa_assembly.RAST.CDS.436_mRNA and bin19.fa_assembly.RAST.CDS.436

3. 4-phospho-D-erythronate:NAD+ 2-oxidoreductase (rxn02939_c0), EC 1.1.1.290
   NAD + 4-Phosphoerythronate <=> NADH + H+ + 2-Oxo-3-hydroxy-4-phosphobutanoate  (cytosol)
   Genes: bin19.fa_assembly.RAST.CDS.1392 and bin19.fa_assembly.RAST.CDS.1392_mRNA

4. O-Phospho-4-hydroxy-L-threonine:2-oxoglutarate aminotransferase (rxn03445_c0), EC 2.6.1.52
   2-Oxoglutarate + 4-(Phosphonooxy)-threonine <=> L-Glutamate + 2-Oxo-3-hydroxy-4-phosphobutanoate  (cytosol)
   Genes: bin19.fa_assembly.RAST.CDS.2188 and bin19.fa_assembly.RAST.CDS.2188_mRNA

5. O-Phospho-4-hydroxy-L-threonine phospho-lyase (adding water) (rxn03446_c0), EC 4.2.3.1
   H2O + 4-(Phosphonooxy)-threonine => Phosphate + 4-Hydroxy-L-threonine  (cytosol)
   Genes: bin19.fa_assembly.RAST.CDS.1126_mRNA and bin19.fa_assembly.RAST.CDS.1126

6. Pyridoxal 5-phosphate synthase (rxn05144_c0)
   L-Glutamine + Glyceraldehyde3-phosphate + D-Ribulose5-phosphate => 3 H2O + Phosphate + Pyridoxal phosphate + L-Glutamate + H+  (cytosol)